One subsystem of AGORA2 Helicobacter pylori NQ4216, a genome-scale metabolic model of Helicobacter pylori NQ4216, version 2.01: 6 reactions and 7 genes.
Reactions are grouped by the subsystem they have in other AGORA2 strains.

reaction | equation | compartment | EC | gene rule | PMID
L-arabinose isomerase | L-arabinose <=> L-Ribulose | cytoplasm | 5.3.1.4 | AYS48_RS01130 | -
2-dehydro-3-deoxygluconokinase | 2-Dehydro-3-deoxy-D-gluconate + ATP => 2-Dehydro-3-deoxy-D-gluconate 6-phosphate + ADP + H+ | cytoplasm | 2.7.1.178, 2.7.1.45 | AYS48_RS05700 | -
D ribose aldose ketose isomerase | D-ribose <=> D-ribulose | cytoplasm | - | AYS48_RS07275 | -
D-Galactono-1,4-lactone hydroxyacylhydrolase | gamma-D-Galactonolactone + H2O <=> D-Galactonate + H+ | cytoplasm | - | WP_000173950.1 | -
L-ribulose-5-phosphate 3-epimerase | L-Ribulose 5-phosphate <=> L-Xylulose 5-phosphate | cytoplasm | - | 992023.3.128_38.peg | -
xylose isomerase | aldehydo-D-xylose <=> D-xylulose | cytoplasm | 5.3.1.5 | WP_000957643.1 or AYS48_RS06690 | -

Genes: AYS48_RS01130, AYS48_RS05700, AYS48_RS07275, WP_000173950.1, 992023.3.128_38.peg, WP_000957643.1, AYS48_RS06690

Subsystem: Pentose and glucuronate interconversions